Lactobacillus hokkaidonensis JCM 18461 (Tjmoutinho/Lactobacillus): Thiamine metabolism
Organism: Paucilactobacillus hokkaidonensis JCM 18461
7 reactions and 10 genes.
The model file names no subsystems; reactions are grouped by the subsystem or pathway that their identifiers have in BiGG, VMH, KEGG or MetaCyc, so a group may be only a fragment of its pathway.

1. ATP:thiamine diphosphotransferase, EC 2.7.6.2
   ATP + Thiamin <=> AMP + TPP + H+  (cytosol)
   Genes: 1291742_._4_._peg_._1894

2. ATP:thiamin-phosphate phosphotransferase, EC 2.7.4.16
   ATP + H+ + Thiamine phosphate <=> ADP + TPP  (cytosol)
   Genes: 1291742_._4_._peg_._1544 or 1291742_._4_._peg_._1545 or 1291742_._4_._peg_._1546

3. Thiamin hydrolase, EC 3.5.99.2
   H2O + Thiamin => H+ + Toxopyrimidine + 4-Methyl-5--2-hydroxyethyl-thiazole  (cytosol)
   Genes: 1291742_._4_._peg_._2366

4. ATP:4-amino-5-hydroxymethyl-2-methylpyrimidine 5-phosphotransferase, EC 2.7.1.49
   ATP + Toxopyrimidine <=> ADP + H+ + 4-Amino-5-phosphomethyl-2-methylpyrimidine  (cytosol)
   Genes: 1291742_._4_._peg_._841 or 1291742_._4_._peg_._998 or 1291742_._4_._peg_._999

5. ATP:4-amino-2-methyl-5-phosphomethylpyrimidine phosphotransferase, EC 2.7.4.7
   ATP + H+ + 4-Amino-5-phosphomethyl-2-methylpyrimidine <=> ADP + 4-Amino-2-methyl-5-diphosphomethylpyrimidine  (cytosol)
   Genes: 1291742_._4_._peg_._841 or 1291742_._4_._peg_._998 or 1291742_._4_._peg_._999

6. 2-methyl-4-amino-5-hydroxymethylpyrimidine-diphosphate:4-methyl-5-(2-phosphoethyl)-thiazole 2-methyl-4-aminopyridine-5-methenyltransferase, EC 2.5.1.3
   4-Methyl-5--2-phosphoethyl-thiazole + 4-Amino-2-methyl-5-diphosphomethylpyrimidine <=> PPi + Thiamine phosphate  (cytosol)
   Genes: 1291742_._4_._peg_._839

7. ATP:4-methyl-5-(2-hydroxyethyl)-thiazole 2-phosphotransferase, EC 2.7.1.50
   ATP + 4-Methyl-5--2-hydroxyethyl-thiazole <=> ADP + H+ + 4-Methyl-5--2-phosphoethyl-thiazole  (cytosol)
   Genes: 1291742_._4_._peg_._842